One subsystem of KBase model GCF_001005905.1, a genome-scale metabolic model of Salinicoccus halodurans: 3 reactions and 6 genes.
The model file names no subsystems; reactions are grouped by the subsystem or pathway that their identifiers have in BiGG, VMH, KEGG or MetaCyc, so a group may be only a fragment of its pathway.

- Fumarate + 2-Demethylmenaquinol 8 <=> Succinate + 2-Demethylmenaquinone 8 in the cytosol. fumarate reductase (EC 1.3.99.1), encoded by AAT16_RS08180 or (AAT16_RS12150 and AAT16_RS08185) or (AAT16_RS08175 and AAT16_RS08180).
- Fumarate + Menaquinol 8 <=> Succinate + Menaquinone 8 in the cytosol. fumarate reductase (EC 1.3.99.1), encoded by AAT16_RS08180 or (AAT16_RS12150 and AAT16_RS08185) or (AAT16_RS08175 and AAT16_RS08180).
- L-Malate + Menaquinone 8 => Oxaloacetate + Menaquinol 8 in the cytosol. Malate dehydrogenase (menaquinone 8 as acceptor) (EC 1.1.99.16), encoded by AAT16_RS00865 and AAT16_RS12260.

Subsystem: Citric Acid Cycle